Generic genome-scale metabolic model of Homo sapiens (QuantitativeBiology/ai-hackathon-humangem): Beta oxidation of unsaturated fatty acids (n-9) (mitochondrial)
Organism: Homo sapiens
21 reactions and 12 genes.

- (13Z)-docosenoyl-CoA + FAD -> FADH2 + trans,cis-2,13-docosadienoyl-CoA in the mitochondria. medium-chain acyl-CoA dehydrogenase ((13Z)-docosenoyl-CoA) (EC 1.3.8.7, 1.3.8.8, 1.3.8.9, 1.3.99.-), encoded by ACADVL or ACADL or ACADM or ACAD9.
- H2O + trans,cis-2,13-docosadienoyl-CoA -> 3(S)-hydroxy-13-cis-docosenoyl-CoA in the mitochondria. hydroxyacyl-CoA dehydrogenase trifunctional multienzyme complex (EC 4.2.1.17), encoded by HADHA.
- 3(S)-hydroxy-13-cis-docosenoyl-CoA + NAD+ -> 3-oxo-13cis-docosenoyl-CoA + H+ + NADH in the mitochondria. 3-hydroxyacyl-CoA dehydrogenase (3(S)-hydroxy-13-cis-docosenoyl-CoA) (EC 1.1.1.35, 1.1.1.211), encoded by HSD17B10 and HADHA and HADH.
- 3-oxo-13cis-docosenoyl-CoA + CoA -> (11Z)-eicosenoyl-CoA + acetyl-CoA in the mitochondria. acetyl-CoA C-acyltransferase (3-oxo-13cis-docosenoyl-CoA) (EC 2.3.1.16, 1.1.1.211), encoded by HADHA and HADHB and ACAA2.
- (11Z)-eicosenoyl-CoA + FAD -> FADH2 + trans,cis-2,11-eicosadienoyl-CoA in the mitochondria. medium-chain acyl-CoA dehydrogenase ((11Z)-eicosenoyl-CoA) (EC 1.3.8.7, 1.3.8.8, 1.3.8.9, 1.3.99.-), encoded by ACADVL or ACADL or ACADM or ACAD9.
- H2O + trans,cis-2,11-eicosadienoyl-CoA -> 3(S)-hydroxy-11-cis-eicosenoyl-CoA in the mitochondria. hydroxyacyl-CoA dehydrogenase trifunctional multienzyme complex (EC 4.2.1.17), encoded by HADHA.
- 3(S)-hydroxy-11-cis-eicosenoyl-CoA + NAD+ -> 3-oxo-11-cis-eicosenoyl-CoA + H+ + NADH in the mitochondria. 3-hydroxyacyl-CoA dehydrogenase (3(S)-hydroxy-11-cis-eicosenoyl-CoA) (EC 1.1.1.35, 1.1.1.211), encoded by HSD17B10 and HADHA and HADH.
- 3-oxo-11-cis-eicosenoyl-CoA + CoA -> acetyl-CoA + oleoyl-CoA in the mitochondria. acetyl-CoA C-acyltransferase (3-oxo-11-cis-eicosenoyl-CoA) (EC 2.3.1.16, 1.1.1.211), encoded by HADHA and HADHB and ACAA2.
- FAD + oleoyl-CoA -> FADH2 + trans,cis-octadeca-2,9-dienoyl-CoA in the mitochondria. medium-chain acyl-CoA dehydrogenase (oleoyl-CoA) (EC 1.3.8.7, 1.3.8.8, 1.3.8.9, 1.3.99.-), encoded by ACADVL or ACADL or ACADM or ACAD9.
- H2O + trans,cis-octadeca-2,9-dienoyl-CoA -> (S)-3-hydroxyoleyleoyl-CoA in the mitochondria. hydroxyacyl-CoA dehydrogenase trifunctional multienzyme complex (EC 4.2.1.17), encoded by HADHA.
- (S)-3-hydroxyoleyleoyl-CoA + NAD+ -> 3-oxooleoyl-CoA + H+ + NADH in the mitochondria. 3-hydroxyacyl-CoA dehydrogenase ((S)-3-hydroxyoleyleoyl-CoA) (EC 1.1.1.35, 1.1.1.211), encoded by HSD17B10 and HADHA and HADH.
- 3-oxooleoyl-CoA + CoA -> 7-hexadecenoyl-CoA + acetyl-CoA in the mitochondria. acetyl-CoA C-acyltransferase (3-oxooleoyl-CoA) (EC 2.3.1.16, 1.1.1.211), encoded by HADHA and HADHB and ACAA2.
- 7-hexadecenoyl-CoA + FAD -> FADH2 + trans,cis-hexadeca-2,7-dienoyl-CoA in the mitochondria. medium-chain acyl-CoA dehydrogenase (7-hexadecenoyl-CoA) (EC 1.3.8.7, 1.3.8.8, 1.3.8.9, 1.3.99.-), encoded by ACADVL or ACADL or ACADM or ACAD9. PMID 1047780, 8973539, 11135616.
- H2O + trans,cis-hexadeca-2,7-dienoyl-CoA -> (S)-3-hydroxy-7-hexadecenoyl-CoA in the mitochondria. hydroxyacyl-CoA dehydrogenase trifunctional multienzyme complex (EC 4.2.1.17), encoded by HADHA. PMID 9920399, 10407780, 9568246, 7923814.
- (S)-3-hydroxy-7-hexadecenoyl-CoA + NAD+ -> 3-oxo-7-hexadecenoyl-CoA + H+ + NADH in the mitochondria. 3-hydroxyacyl-CoA dehydrogenase ((S)-3-hydroxy-7-hexadecenoyl-CoA) (EC 1.1.1.35, 1.1.1.211), encoded by HSD17B10 and HADHA and HADH. PMID 7923814, 8319713, 11427448, 9920399.
- 3-oxo-7-hexadecenoyl-CoA + CoA -> 5-tetradecenoyl-CoA + acetyl-CoA in the mitochondria. acetyl-CoA C-acyltransferase (3-oxo-7-hexadecenoyl-CoA) (EC 2.3.1.16, 1.1.1.211), encoded by HADHA and HADHB and ACAA2. PMID 7923814, 9920399, 9568246.
- 5-tetradecenoyl-CoA + FAD -> FADH2 + trans,cis-myristo-2,5-dienoyl-CoA in the mitochondria. medium-chain acyl-CoA dehydrogenase (5-tetradecenoyl-CoA) (EC 1.3.8.7, 1.3.8.8, 1.3.8.9, 1.3.99.-), encoded by ACADVL or ACADL or ACADM or ACAD9. PMID 1047780, 8973539, 11135616.
- H2O + trans,cis-myristo-2,5-dienoyl-CoA -> cis-(3S)-hydroxytetradec-5-enoyl-CoA in the mitochondria. hydroxyacyl-CoA dehydrogenase trifunctional multienzyme complex (EC 4.2.1.17), encoded by HADHA. PMID 9568246, 7923814, 9920399, 10407780.
- cis-(3S)-hydroxytetradec-5-enoyl-CoA + NAD+ -> 3-oxomyrist-5-enoyl-CoA + H+ + NADH in the mitochondria. 3-hydroxyacyl-CoA dehydrogenase (cis-(3S)-hydroxytetradec-5-enoyl-CoA) (EC 1.1.1.35, 1.1.1.211), encoded by HSD17B10 and HADHA and HADH. PMID 8319713, 11427448, 9920399, 7923814.
- 3-oxomyrist-5-enoyl-CoA + CoA -> (3Z)-dodecenoyl-CoA + acetyl-CoA in the mitochondria. acetyl-CoA C-acyltransferase (3-oxomyrist-5-enoyl-CoA) (EC 2.3.1.16, 1.1.1.211), encoded by HADHA and HADHB and ACAA2. PMID 9920399, 9568246, 7923814.
- (2E)-dodecenoyl-CoA <-> (3Z)-dodecenoyl-CoA in the mitochondria. 3-cis-Dodecenoyl-CoA delta3-cis-delta2-trans-isomerase (EC 5.3.3.8, 5.3.3.-), encoded by ECH1 or ECI1 or ECI2. PMID 8486162.